Lactobacillus gasseri MV-22 (Tjmoutinho/Lactobacillus): Atrazine degradation
Organism: Lactobacillus gasseri
4 reactions and 2 genes.
The model file names no subsystems; reactions are grouped by the subsystem or pathway that their identifiers have in BiGG, VMH, KEGG or MetaCyc, so a group may be only a fragment of its pathway.

1. rxn04779 (rxn04779_c), EC 3.5.4.-
   H2O + H+ + Cyromazine <=> NH3 + N-Cyclopropylammeline  (cytosol)
   Genes: 559301_._5_._peg_._1443

2. rxn04780 (rxn04780_c), EC 3.5.4.-
   H2O + H+ + N-Cyclopropylammeline <=> NH3 + N-Cyclopropylammelide  (cytosol)
   Genes: 559301_._5_._peg_._1443

3. rxn04781 (rxn04781_c), EC 3.5.4.-
   H2O + H+ + N-Cyclopropylammelide <=> Cyanuric acid + Cyclopropylamine  (cytosol)
   Genes: 559301_._5_._peg_._1443

4. biuret amidohydrolase (rxn03849_c), EC 3.5.1.84
   H2O + Biuret <=> NH3 + Allophanate  (cytosol)
   Genes: 559301_._5_._peg_._491

Genes: 559301_._5_._peg_._1443, 559301_._5_._peg_._491